Glutathione metabolism - Listeria monocytogenes NE dc2014
KEGG pathway lmok00480
Organism: Listeria monocytogenes NE dc2014 (Prokaryotes > Bacteria > Bacilli > Listeria)
Genes are placed on KEGG's reference pathway by orthology. The organism may not use every step.
Class: Metabolism > Metabolism of other amino acids

Reactions
* L-Glutamate => gamma-L-Glutamyl-L-cysteine. ATP + L-Glutamate + L-Cysteine <=> ADP + Orthophosphate + gamma-L-Glutamyl-L-cysteine (R00894, EC 6.3.2.2). Catalysed by glutamate---cysteine ligase / glutathione synthase: CQ02_14180.
* gamma-L-Glutamyl-L-cysteine => Glutathione. ATP + gamma-L-Glutamyl-L-cysteine + Glycine <=> ADP + Orthophosphate + Glutathione (R00497, EC 6.3.2.3). Catalysed by glutamate---cysteine ligase / glutathione synthase: CQ02_14180.
* Glutathione => Glutathione disulfide. Hydrogen peroxide + 2 Glutathione <=> Glutathione disulfide + 2 H2O (R00274, EC 1.11.1.9). Catalysed by glutathione peroxidase: CQ02_05135.
* NADP+ => NADPH. Isocitrate + NADP+ <=> 2-Oxoglutarate + CO2 + NADPH + H+ (R00267, EC 1.1.1.42). Catalysed by isocitrate dehydrogenase: CQ02_08030.
* NADP+ => NADPH. 6-Phospho-D-gluconate + NADP+ <=> D-Ribulose 5-phosphate + CO2 + NADPH + H+ (R01528, EC 1.1.1.44). Catalysed by 6-phosphogluconate dehydrogenase: CQ02_07075.
* NADP+ => NADPH. beta-D-Glucose 6-phosphate + NADP+ <=> D-Glucono-1,5-lactone 6-phosphate + NADPH + H+ (R02736, EC 1.1.1.363, 1.1.1.49). Catalysed by glucose-6-phosphate 1-dehydrogenase: CQ02_10215.
